De Novo Triacylglycerol Biosynthesis TG(18:0/18:3(9Z,12Z,15Z)/18:0) (SMP0018719, PW019594)

Organism: Homo sapiens
Category: Metabolite Pathway / Metabolic

Summary:
A triglyceride (TG, triacylglycerol, TAG, or triacylglyceride) is an ester derived from glycerol and three fatty acids. Triglycerides are the main constituents of body fat in humans and other animals, as well as vegetable fat. They are also present in the blood to enable the bidirectional transference of adipose fat and blood glucose from the liver, and are a major component of human skin oils. (Wikipedia) De novo biosynthesis of triglycerides is also known as the phosphatidic acid pathway, and it is mainly associated with the liver and adipose tissue. All membrane-localized enzymes are coloured dark green in the image. First, dihydroxyacetone phosphate (or glycerone phosphate) from glycolysis is used by the cytosolic enzyme glycerol-3-phosphate dehydrogenase [NAD(+)] to synthesize sn-glycerol 3-phosphate. Second, the mitochondrial outer membrane enzyme glycerol-3-phosphate acyltransferase esterifies an acyl-group to the sn-1 position of sn-glycerol 3-phosphate to form 1-acyl-sn-glycerol 3-phosphate (lysophosphatidic acid or LPA). The next three steps are localized to the endoplasmic reticulum membrane. The enzyme 1-acyl-sn-glycerol-3-phosphate acyltransferase converts LPA into phosphatidic acid (1,2-diacyl-sn-glycerol 3-phosphate) by esterifying an acyl-group to the sn-2 position of the glycerol backbone. Next, magnesium-dependent phosphatidate phosphatase catalyzes the conversion of phosphatidic acid into diacylglycerol. Last, the enzyme diacylglycerol O-acyltransferase synthesizes triacylglycerol from diacylglycerol and a fatty acyl-CoA.

Proteins:
Glycerol-3-phosphate acyltransferase 1, mitochondrial (GPAM, Q9HCL2); Glycerol-3-phosphate dehydrogenase [NAD(+)], cytoplasmic (GPD1, P21695); 1-acyl-sn-glycerol-3-phosphate acyltransferase alpha (AGPAT1, Q99943); Diacylglycerol O-acyltransferase 1 (DGAT1, O75907); Phosphatidate phosphatase LPIN1 (LPIN1, Q14693)

Metabolites:
Coenzyme A; DG(18:0/18:3(9Z,12Z,15Z)/0:0); Dihydroxyacetone phosphate; Glycerol 3-phosphate; Hydrogen Ion; LPA(18:0/0:0); NAD; NADH; PA(18:0/18:3(9Z,12Z,15Z)); Phosphate; Stearoyl-CoA; TG(18:0/18:3(9Z,12Z,15Z)/18:0); Water; alpha-Linolenoyl-CoA

Steps:
1. NADH + Dihydroxyacetone phosphate + Hydrogen Ion => NAD + Glycerol 3-phosphate; catalysed by Glycerol-3-phosphate dehydrogenase [NAD(+)], cytoplasmic (GPD1)
2. Stearoyl-CoA + Glycerol 3-phosphate => Coenzyme A + LPA(18:0/0:0); catalysed by Glycerol-3-phosphate acyltransferase 1, mitochondrial (GPAM)
3. LPA(18:0/0:0) + alpha-Linolenoyl-CoA => Coenzyme A + PA(18:0/18:3(9Z,12Z,15Z)); catalysed by 1-acyl-sn-glycerol-3-phosphate acyltransferase alpha (AGPAT1)
4. PA(18:0/18:3(9Z,12Z,15Z)) + Water => DG(18:0/18:3(9Z,12Z,15Z)/0:0) + Phosphate; catalysed by Phosphatidate phosphatase LPIN1 (LPIN1)
5. DG(18:0/18:3(9Z,12Z,15Z)/0:0) + Stearoyl-CoA => Coenzyme A + TG(18:0/18:3(9Z,12Z,15Z)/18:0); catalysed by Diacylglycerol O-acyltransferase 1 (DGAT1)

Linked pathways:
Glycolysis via Dihydroxyacetone phosphate

References:
PMID 18238778, PMID 21873652, PMID 16214399, PMID 8944226, PMID 24549054, PMID 7772607, PMID 14702039, PMID 17974005